One subsystem of YH_bin_27_pep (JianfengLiu1/Biohydrogen_GEMs_iMeta), a genome-scale metabolic model of an organism or community that the file does not name: 26 reactions and 12 genes.
The model file names no subsystems; reactions are grouped by the subsystem or pathway that their identifiers have in BiGG, VMH, KEGG or MetaCyc, so a group may be only a fragment of its pathway.

1. Acetaldehyde reversible transport
   Acetaldehyde [extracellular space] ⇌ Acetaldehyde [cytosol]
   Genes: none (spontaneous)

2. N-acetyl-D-mannosamine transport via PTS
   N-Acetyl-D-mannosamine [extracellular space] + Phosphoenolpyruvate [cytosol] → N-Acetyl-D-mannosamine 6-phosphate [cytosol] + Pyruvate [cytosol]
   Genes: YH_bin_27_GM001984

3. Benzoate transport (diffusion)
   Benzoate [extracellular space] ⇌ Benzoate [cytosol]
   Genes: none (spontaneous)

4. CO2 transporter via diffusion
   CO2 [extracellular space] ⇌ CO2 [cytosol]
   Genes: none (spontaneous)

5. Cytidine transport in via sodium symport
   Cytidine [extracellular space] + Sodium [extracellular space] → Cytidine [cytosol] + Sodium [cytosol]
   Genes: YH_bin_27_GM000206

6. Deoxycytidine transport in via proton symport
   Deoxycytidine [extracellular space] + H+ [extracellular space] → Deoxycytidine [cytosol] + H+ [cytosol]
   Genes: YH_bin_27_GM000206

7. Iron  II  transport
   Fe2+ [extracellular space] → Fe2+ [cytosol]
   Genes: YH_bin_27_GM001145

8. Formate transport via diffusion
   Formate [cytosol] → Formate [extracellular space]
   Genes: YH_bin_27_GM000179

9. Glycine transport via sodium symport
   Glycine [extracellular space] + Sodium [extracellular space] → Glycine [cytosol] + Sodium [cytosol]
   Genes: YH_bin_27_GM000293

10. Guanine transport
   Guanine [extracellular space] ⇌ Guanine [cytosol]
   Genes: YH_bin_27_GM001589

11. H2O transport via diffusion
   H2O [extracellular space] ⇌ H2O [cytosol]
   Genes: none (spontaneous)

12. Potassium reversible transport  via proton symport
   H+ [extracellular space] + Potassium [extracellular space] → H+ [cytosol] + Potassium [cytosol]
   Genes: YH_bin_27_GM000231 or YH_bin_27_GM000232

13. Maltose transport in via proton symport
   H+ [extracellular space] + Maltose [extracellular space] → H+ [cytosol] + Maltose [cytosol]

14. Sodium proton antiporter  HNA is 11
   H+ [extracellular space] + Sodium [cytosol] → H+ [cytosol] + Sodium [extracellular space]
   Genes: YH_bin_27_GM000309 or YH_bin_27_GM000666

15. L proline reversible transport via proton symport
   H+ [extracellular space] + L-Proline [extracellular space] → H+ [cytosol] + L-Proline [cytosol]
   Genes: YH_bin_27_GM000846

16. Na+/Proline-L symporter
   Sodium [extracellular space] + L-Proline [extracellular space] → Sodium [cytosol] + L-Proline [cytosol]
   Genes: YH_bin_27_GM000846

17. Spermidine transport in via proton antiport
   H+ [extracellular space] + Spermidine [cytosol] → H+ [cytosol] + Spermidine [extracellular space]

18. Thymidine transport in via sodium symport
   Sodium [extracellular space] + Thymidine [extracellular space] → Sodium [cytosol] + Thymidine [cytosol]
   Genes: YH_bin_27_GM000206

19. Thymine reversible transport via facilated diffusion
   Thymine [extracellular space] ⇌ Thymine [cytosol]
   Genes: YH_bin_27_GM001589

20. Uracil transport via facilated diffusion
   Uracil [extracellular space] ⇌ Uracil [cytosol]
   Genes: YH_bin_27_GM001589

21. Urea transport via facilitate diffusion
   Urea [extracellular space] ⇌ Urea [cytosol]
   Genes: YH_bin_27_GM001329

22. Uridine transport in via proton symport
   H+ [extracellular space] + Uridine [extracellular space] → H+ [cytosol] + Uridine [cytosol]
   Genes: YH_bin_27_GM000206

Boundary reactions, cytosol, both ways: D-Aspartate.

Boundary reactions, extracellular space, both ways: Ethanolamine; Glycolaldehyde; D-Glyceraldehyde.

Subsystem: Transport, extracellular